One subsystem of Rhodosporidium toruloides-GEM_v1.3.0 (SysBioChalmers/MESBcourse), a genome-scale metabolic model of Rhodotorula toruloides NP11: 170 reactions and 52 genes (part 2 of 2).
The model file names no subsystems; reactions are grouped by the subsystem or pathway that their identifiers have in BiGG, VMH, KEGG or MetaCyc, so a group may be only a fragment of its pathway.

- 4-aminobutanal + H2O + NAD => gamma-aminobutyrate + 2 H+ + NADH in the mitochondrion. Aminobutyraldehyde dehydrogenase (EC 1.2.1.5), encoded by RHTO_05838. Rhea 19105; KEGG R02549; MetaNetX MNXR95191. Included by getModelFromHomology
- formaldehyde + glutathione + NAD => H+ + NADH + S-formylglutathione in the cytoplasm. formaldehyde dehydrogenase (EC 1.1.1.-, 1.1.1.1, 1.1.1.284), encoded by RHTO_03559. MetaNetX MNXR99236. Included by getModelFromHomology
- L-glycine + NAD + THF => 5,10-methylenetetrahydrofolate + ammonium + carbon dioxide + NADH in the mitochondrion. glycine cleavage system (EC 1.4.4.2, 1.8.1.4, 2.1.2.10), encoded by RHTO_02808 and RHTO_01709 and RHTO_07893 and RHTO_06925. Rhea 27758; MetaNetX MNXR100330. Included by getModelFromHomology
- ATP + D-fructose => ADP + D-fructose 6-phosphate + H+ in the cytoplasm. hexokinase (D-fructose:ATP) (EC 2.7.1.1), encoded by RHTO_06072. Rhea 16125; KEGG R00867; MetaNetX MNXR106668;MNXR138998. Included by getModelFromHomology
- D-fructose 6-phosphate => D-glucose 6-phosphate in the cytoplasm. glucose-6-phosphate isomerase (reversible) (EC 5.3.1.9), encoded by RHTO_04058. MetaNetX MNXR102535. Included by getModelFromHomology
- D-glucose 6-phosphate => D-fructose 6-phosphate in the cytoplasm. glucose-6-phosphate isomerase (EC 5.3.1.9), encoded by RHTO_04058. MetaNetX MNXR102535. Included by getModelFromHomology
- ATP + D-fructose 6-phosphate => ADP + D-fructose 1,6-bisphosphate + H+ in the cytoplasm. phosphofructokinase (EC 2.7.1.11), encoded by RHTO_00494. Rhea 16109; MetaNetX MNXR102507. Included by getModelFromHomology
- D-fructose 1,6-bisphosphate + H2O => D-fructose 6-phosphate + phosphate in the cytoplasm. fructose-bisphosphatase (EC 3.1.3.11), encoded by RHTO_03046. Rhea 11064; MetaNetX MNXR99465. Included by getModelFromHomology
- D-fructose 1,6-bisphosphate => dihydroxyacetone phosphate + glyceraldehyde 3-phosphate in the cytoplasm. fructose-bisphosphate aldolase (EC 4.1.2.13), encoded by RHTO_03043. Rhea 14729; KEGG R01068; MetaNetX MNXR99459;MNXR124532. Included by getModelFromHomology
- D-glyceraldehyde + dihydroxyacetone phosphate => D-fructose 1-phosphate in the cytoplasm. D-fructose 1-phosphate D-glyceraldehyde-3-phosphate-lyase (reversible) (EC 4.1.2.13), encoded by RHTO_03043. Rhea 30851; KEGG R02568; MetaNetX MNXR99460. Included by getModelFromHomology
- D-fructose 1-phosphate => D-glyceraldehyde + dihydroxyacetone phosphate in the cytoplasm. D-fructose 1-phosphate D-glyceraldehyde-3-phosphate-lyase (EC 4.1.2.13), encoded by RHTO_03043. Rhea 30851; KEGG R02568; MetaNetX MNXR99460. Included by getModelFromHomology
- dihydroxyacetone phosphate + glyceraldehyde 3-phosphate => D-fructose 1,6-bisphosphate in the cytoplasm. fructose-bisphosphate aldolase (reversible) (EC 4.1.2.13), encoded by RHTO_03043. Rhea 14729; KEGG R01068; MetaNetX MNXR99459;MNXR124532. Included by getModelFromHomology
- D-erythrose 4-phosphate + dihydroxyacetone phosphate => sedoheptulose 1,7-bisphosphate in the cytoplasm. sedoheptulose 1,7-bisphosphate D-glyceraldehyde-3-phosphate-lyase (reversible) (EC 4.1.2.13), encoded by RHTO_03043. Rhea 30167; KEGG R01829; MetaNetX MNXR99461. Included by getModelFromHomology
- sedoheptulose 1,7-bisphosphate => D-erythrose 4-phosphate + dihydroxyacetone phosphate in the cytoplasm. sedoheptulose 1,7-bisphosphate D-glyceraldehyde-3-phosphate-lyase (EC 4.1.2.13), encoded by RHTO_03043. Rhea 30167; KEGG R01829; MetaNetX MNXR99461. Included by getModelFromHomology
- dihydroxyacetone phosphate => glyceraldehyde 3-phosphate in the cytoplasm. triose-phosphate isomerase (EC 5.3.1.1), encoded by RHTO_01329. Rhea 18585; KEGG R01015; MetaNetX MNXR104918. Included by getModelFromHomology
- glyceraldehyde 3-phosphate + NAD + phosphate => 1,3-bisphospho-D-glycerate + H+ + NADH in the cytoplasm. glyceraldehyde-3-phosphate dehydrogenase (EC 1.2.1.12), encoded by RHTO0S_19e00408g. Rhea 10300; KEGG R01061; MetaNetX MNXR100040. Included by getModelFromHomology
- 1,3-bisphospho-D-glycerate => 2,3-bisphospho-D-glyceric acid + H+ in the cytoplasm. diphosphoglyceromutase (EC 5.4.2.11), encoded by RHTO_07773. Rhea 17765; KEGG R01662; MetaNetX MNXR107112. Included by getModelFromHomology
- 2,3-bisphospho-D-glyceric acid + H+ => 1,3-bisphospho-D-glycerate in the cytoplasm. diphosphoglyceromutase (reversible) (EC 5.4.2.11), encoded by RHTO_07773. Rhea 17765; KEGG R01662; MetaNetX MNXR107112. Included by getModelFromHomology
- 1,3-bisphospho-D-glycerate + H+ + NADH => glyceraldehyde 3-phosphate + NAD + phosphate in the cytoplasm. glyceraldehyde-3-phosphate dehydrogenase (reversible) (EC 1.2.1.12), encoded by RHTO0S_19e00408g. Rhea 10300; KEGG R01061; MetaNetX MNXR100040. Included by getModelFromHomology
- glyceraldehyde 3-phosphate + NAD + phosphate => 1,3-bisphospho-D-glycerate + H+ + NADH in the cytoplasm. glyceraldehyde-3-phosphate dehydrogenase (EC 1.2.1.12), encoded by RHTO_01292. Rhea 10300; KEGG R01061; MetaNetX MNXR100040. Included by getModelFromHomology
- 1,3-bisphospho-D-glycerate + H+ + NADH => glyceraldehyde 3-phosphate + NAD + phosphate in the cytoplasm. glyceraldehyde-3-phosphate dehydrogenase (reversible) (EC 1.2.1.12), encoded by RHTO_01292. Rhea 10300; KEGG R01061; MetaNetX MNXR100040. Included by getModelFromHomology
- glyceraldehyde 3-phosphate + NAD + phosphate => 1,3-bisphospho-D-glycerate + H+ + NADH in the cytoplasm. glyceraldehyde-3-phosphate dehydrogenase (EC 1.2.1.12), encoded by RHTO_03746. Rhea 10300; KEGG R01061; MetaNetX MNXR100040. Included by getModelFromHomology
- 1,3-bisphospho-D-glycerate + H+ + NADH => glyceraldehyde 3-phosphate + NAD + phosphate in the cytoplasm. glyceraldehyde-3-phosphate dehydrogenase (reversible) (EC 1.2.1.12), encoded by RHTO_03746. Rhea 10300; KEGG R01061; MetaNetX MNXR100040. Included by getModelFromHomology
- glyceraldehyde 3-phosphate => dihydroxyacetone phosphate in the cytoplasm. triose-phosphate isomerase (reversible) (EC 5.3.1.1), encoded by RHTO_01329. Rhea 18585; KEGG R01015; MetaNetX MNXR104918. Included by getModelFromHomology
- 1,3-bisphospho-D-glycerate + ADP => 3-phosphonato-D-glycerate(3-) + ATP in the cytoplasm. phosphoglycerate kinase (EC 2.7.2.3), encoded by RHTO0S_30e00254g. Rhea 14801; KEGG R01512; MetaNetX MNXR102538. Included by getModelFromHomology
- 3-phosphonato-D-glycerate(3-) + ATP => 1,3-bisphospho-D-glycerate + ADP in the cytoplasm. phosphoglycerate kinase (reversible) (EC 2.7.2.3), encoded by RHTO0S_30e00254g. Rhea 14801; KEGG R01512; MetaNetX MNXR102538. Included by getModelFromHomology
- 1,3-bisphospho-D-glycerate + ADP => 3-phosphonato-D-glycerate(3-) + ATP in the cytoplasm. phosphoglycerate kinase (EC 2.7.2.3), encoded by RHTO_00033. Rhea 14801; KEGG R01512; MetaNetX MNXR102538. Included by getModelFromHomology
- 3-phosphonato-D-glycerate(3-) + ATP => 1,3-bisphospho-D-glycerate + ADP in the cytoplasm. phosphoglycerate kinase (reversible) (EC 2.7.2.3), encoded by RHTO_00033. Rhea 14801; KEGG R01512; MetaNetX MNXR102538. Included by getModelFromHomology
- 3-phosphonato-D-glycerate(3-) => 2-phospho-D-glyceric acid in the cytoplasm. phosphoglycerate mutase (EC 5.4.2.11), encoded by RHTO_04793. Rhea 15901; KEGG R01518; MetaNetX MNXR102547. Included by getModelFromHomology
- 2-phospho-D-glyceric acid => H2O + phosphoenolpyruvate in the cytoplasm. enolase (EC 4.2.1.11), encoded by RHTO_00323. Rhea 10164; KEGG R00658; MetaNetX MNXR97932. Included by getModelFromHomology
- H2O + phosphoenolpyruvate => 2-phospho-D-glyceric acid in the cytoplasm. enolase (reversible) (EC 4.2.1.11), encoded by RHTO_00323. Rhea 10164; KEGG R00658; MetaNetX MNXR97932. Included by getModelFromHomology
- 2-phospho-D-glyceric acid => 3-phosphonato-D-glycerate(3-) in the cytoplasm. phosphoglycerate mutase (reversible) (EC 5.4.2.11), encoded by RHTO_04793. Rhea 15901; KEGG R01518; MetaNetX MNXR102547. Included by getModelFromHomology
- 3-phosphonato-D-glycerate(3-) => 2-phospho-D-glyceric acid in the cytoplasm. phosphoglycerate mutase (EC 5.4.2.11), encoded by RHTO_07535. Rhea 15901; KEGG R01518; MetaNetX MNXR102547. Included by getModelFromHomology
- 2-phospho-D-glyceric acid => 3-phosphonato-D-glycerate(3-) in the cytoplasm. phosphoglycerate mutase (reversible) (EC 5.4.2.11), encoded by RHTO_07535. Rhea 15901; KEGG R01518; MetaNetX MNXR102547. Included by getModelFromHomology
- 3-phosphonato-D-glycerate(3-) => 2-phospho-D-glyceric acid in the cytoplasm. phosphoglycerate mutase (EC 5.4.2.11), encoded by RHTO_07773. Rhea 15901; KEGG R01518; MetaNetX MNXR102547. Included by getModelFromHomology
- 2-phospho-D-glyceric acid => 3-phosphonato-D-glycerate(3-) in the cytoplasm. phosphoglycerate mutase (reversible) (EC 5.4.2.11), encoded by RHTO_07773. Rhea 15901; KEGG R01518; MetaNetX MNXR102547. Included by getModelFromHomology
- ADP + H+ + phosphoenolpyruvate => ATP + pyruvate in the cytoplasm. pyruvate kinase (EC 2.7.1.40), encoded by RHTO_01610. Rhea 18157; KEGG R00200; MetaNetX MNXR103371. Included by getModelFromHomology
- H+ + pyruvate => acetaldehyde + carbon dioxide in the cytoplasm. pyruvate decarboxylase (EC 4.1.1.-, 4.1.1.1, 4.1.1.43, 4.1.1.74), encoded by RHTO_00098. Rhea 45484; KEGG R00224; MetaNetX MNXR103379. Included by getModelFromHomology
- 2 acetaldehyde => (R)-acetoin in the cytoplasm. acetaldehyde condensation (EC 4.1.1.-, 4.1.1.1, 4.1.1.43, 4.1.1.74), encoded by RHTO_00098. MetaNetX MNXR95211;MNXR123640. Included by getModelFromHomology
- acetaldehyde + H+ + pyruvate => (R)-acetoin + carbon dioxide in the cytoplasm. pyruvate decarboxylase (acetoin-forming) (EC 4.1.1.-, 4.1.1.1, 4.1.1.43, 4.1.1.74), encoded by RHTO_00098. MetaNetX MNXR103380;MNXR123129. Included by getModelFromHomology
- acetaldehyde + H+ + NADH => ethanol + NAD in the cytoplasm. alcohol dehydrogenase, (acetaldehyde to ethanol) (EC 1.1.1.1), encoded by RHTO_03062. Rhea 25290; KEGG R00754; MetaNetX MNXR95725. Included by getModelFromHomology
- ethanol + NAD => acetaldehyde + H+ + NADH in the cytoplasm. alcohol dehydrogenase (ethanol to acetaldehyde) (EC 1.1.1.1), encoded by RHTO_03062. Rhea 25290; KEGG R00754; MetaNetX MNXR95725. Included by getModelFromHomology
- acetaldehyde + H+ + NADH => ethanol + NAD in the cytoplasm. alcohol dehydrogenase, (acetaldehyde to ethanol) (EC 1.1.1.1), encoded by RHTO_03098. Rhea 25290; KEGG R00754; MetaNetX MNXR95725. Included by getModelFromHomology
- acetaldehyde + H2O + NAD => acetate + H+ + NADH in the cytoplasm. acetaldehyde dehydrogenase (EC 1.2.1.3), encoded by RHTO0S_21e01882g. Rhea 25294; KEGG R00710; MetaNetX MNXR95749. Included by getModelFromHomology
- acetaldehyde + H2O + NAD => acetate + H+ + NADH in the cytoplasm. acetaldehyde dehydrogenase (EC 1.2.1.3), encoded by RHTO_02062. Rhea 25294; KEGG R00710; MetaNetX MNXR95749. Included by getModelFromHomology
- acetaldehyde + H2O + NAD => acetate + H+ + NADH in the cytoplasm. acetaldehyde dehydrogenase (EC 1.2.1.3), encoded by RHTO_04310. Rhea 25294; KEGG R00710; MetaNetX MNXR95749. Included by getModelFromHomology
- acetaldehyde + H2O + NAD => acetate + H+ + NADH in the cytoplasm. acetaldehyde dehydrogenase (EC 1.2.1.3), encoded by RHTO_04425. Rhea 25294; KEGG R00710; MetaNetX MNXR95749. Included by getModelFromHomology
- acetaldehyde + H2O + NAD => acetate + H+ + NADH in the cytoplasm. acetaldehyde dehydrogenase (EC 1.2.1.3), encoded by RHTO_05680. Rhea 25294; KEGG R00710; MetaNetX MNXR95749. Included by getModelFromHomology
- acetaldehyde + H2O + NAD => acetate + H+ + NADH in the cytoplasm. acetaldehyde dehydrogenase (EC 1.2.1.3), encoded by RHTO_05838. Rhea 25294; KEGG R00710; MetaNetX MNXR95749. Included by getModelFromHomology
- sedoheptulose 1,7-bisphosphate => phosphate + sedoheptulose 7-phosphate in the cytoplasm. sedoheptulose bisphosphatase (EC 3.1.3.37), encoded by RHTO_05036. Rhea 17461; KEGG R01845; MetaNetX MNXR104279. Included by getModelFromHomology
- ATP + sedoheptulose 7-phosphate => ADP + H+ + sedoheptulose 1,7-bisphosphate in the cytoplasm. phosphofructokinase (s7p) (EC 2.7.1.11), encoded by RHTO_00494. Rhea 31443; KEGG R01843; MetaNetX MNXR102510. Included by getModelFromHomology
- D-glucose 6-phosphate => D-glucose 1-phosphate in the cytoplasm. phosphoglucomutase (EC 5.4.2.2), encoded by RHTO_07820. KEGG R08639; MetaNetX MNXR102548;MNXR140129. Included by getModelFromHomology
- D-glucose 1-phosphate => D-glucose 6-phosphate in the cytoplasm. phosphoglucomutase (reversible) (EC 5.4.2.2), encoded by RHTO_07820. KEGG R08639; MetaNetX MNXR102548;MNXR140129. Included by getModelFromHomology
- ATP + D-fructose => ADP + D-fructose 6-phosphate + H+ in the cytoplasm. hexokinase (D-fructose:ATP) (EC 2.7.1.1), encoded by RHTO_06870. Rhea 16125; KEGG R00867; MetaNetX MNXR106668;MNXR138998. Included by getModelFromHomology
- ATP + D-glucose => ADP + D-glucose 6-phosphate + H+ in the cytoplasm. hexokinase (D-glucose:ATP) (EC 2.7.1.1, 2.7.1.2), encoded by RHTO_06072. Rhea 17825; KEGG R00299; MetaNetX MNXR100612. Included by getModelFromHomology
- ATP + D-glucose => ADP + D-glucose 6-phosphate + H+ in the cytoplasm. hexokinase (D-glucose:ATP) (EC 2.7.1.1, 2.7.1.2), encoded by RHTO_06870. Rhea 17825; KEGG R00299; MetaNetX MNXR100612. Included by getModelFromHomology
- ATP + D-mannose => ADP + D-mannose 6-phosphate + H+ in the cytoplasm. hexokinase (D-mannose:ATP) (EC 2.7.1.1), encoded by RHTO_06072. Rhea 11028; KEGG R01326; MetaNetX MNXR95795;MNXR138046. Included by getModelFromHomology
- ATP + D-mannose => ADP + D-mannose 6-phosphate + H+ in the cytoplasm. hexokinase (D-mannose:ATP) (EC 2.7.1.1), encoded by RHTO_06870. Rhea 11028; KEGG R01326; MetaNetX MNXR95795;MNXR138046. Included by getModelFromHomology
- H+ + indole-3-pyruvate => carbon dioxide + indol-3-ylacetaldehyde in the cytoplasm. indole-3-pyruvate decarboxylase (EC 4.1.1.-, 4.1.1.1, 4.1.1.43, 4.1.1.74), encoded by RHTO_00098. Rhea 18017; KEGG R01974; MetaNetX MNXR100837. Included by getModelFromHomology
- H+ + indol-3-ylacetaldehyde + NADH => NAD + tryptophol in the cytoplasm. aldehyde dehydrogenase (tryptophol, NAD) (EC 1.1.1.-, 1.1.1.1, 1.1.1.284), encoded by RHTO_03062. Rhea 14873; KEGG R02679; MetaNetX MNXR95724. Included by getModelFromHomology
- H+ + indol-3-ylacetaldehyde + NADH => NAD + tryptophol in the cytoplasm. aldehyde dehydrogenase (tryptophol, NAD) (EC 1.1.1.-, 1.1.1.1, 1.1.1.284), encoded by RHTO_03098. Rhea 14873; KEGG R02679; MetaNetX MNXR95724. Included by getModelFromHomology
- H+ + indol-3-ylacetaldehyde + NADH => NAD + tryptophol in the cytoplasm. aldehyde dehydrogenase (tryptophol, NAD) (EC 1.1.1.-, 1.1.1.1, 1.1.1.284), encoded by RHTO_03559. Rhea 14873; KEGG R02679; MetaNetX MNXR95724. Included by getModelFromHomology
- ATP + oxaloacetate => ADP + carbon dioxide + phosphoenolpyruvate in the cytoplasm. phosphoenolpyruvate carboxykinase (EC 4.1.1.49), encoded by RHTO_07480. Rhea 18617; KEGG R00341; MetaNetX MNXR103099. Included by getModelFromHomology
- coenzyme A + NAD + pyruvate => acetyl-CoA + carbon dioxide + NADH in the mitochondrion. pyruvate dehydrogenase (EC 1.2.4.1, 1.8.1.4, 2.3.1.12), encoded by RHTO_07250 and RHTO_01852 and RHTO_07893 and RHTO_01754 and RHTO_03543. Rhea 28042; KEGG R00209; MetaNetX MNXR102425. Included by getModelFromHomology
- 5,10-methenyl-THF + H2O => 5-formyltetrahydrofolic acid + H+ in the mitochondrion. tetrahydrofolate aminomethyltransferase (EC 1.4.4.2, 1.8.1.4, 2.1.2.10), encoded by RHTO_02808 and RHTO_01709 and RHTO_07893 and RHTO_06925. Rhea 34767; KEGG R02300; MetaNetX MNXR99614. Included by getModelFromHomology
- H+ + L-glycine + lipoamide => carbon dioxide + S(8)-aminomethyldihydrolipoamide in the mitochondrion. glycine-cleavage complex (lipoamide) (EC 1.4.4.2, 1.8.1.4, 2.1.2.10), encoded by RHTO_02808 and RHTO_01709 and RHTO_07893 and RHTO_06925. MetaNetX MNXR100065. Included by getModelFromHomology
- S(8)-aminomethyldihydrolipoamide + THF => 5,10-methylenetetrahydrofolate + ammonium + dihydrolipoamide in the mitochondrion. glycine-cleavage system (lipoamide) (EC 1.4.4.2, 1.8.1.4, 2.1.2.10), encoded by RHTO_02808 and RHTO_01709 and RHTO_07893 and RHTO_06925. MetaNetX MNXR100064. Included by getModelFromHomology
- dihydrolipoamide + NAD => H+ + lipoamide + NADH in the mitochondrion. glycine-cleavage complex (lipoamide) (EC 1.2.4.2, 1.4.4.2, 1.8.1.4, 2.1.2.10, 2.3.1.61), encoded by RHTO_02312 and RHTO_07893 and RHTO_04225. Rhea 33059; KEGG R01698; MetaNetX MNXR100066. Included by getModelFromHomology
- 2-oxoglutarate + H+ + lipoamide => carbon dioxide + S(8)-succinyldihydrolipoamide in the mitochondrion. oxoglutarate dehydrogenase (lipoamide) (EC 1.2.4.2, 1.8.1.4, 2.3.1.61), encoded by RHTO_02312 and RHTO_07893 and RHTO_07860. MetaNetX MNXR95657. Included by getModelFromHomology
- coenzyme A + S(8)-succinyldihydrolipoamide => dihydrolipoamide + succinyl-CoA in the mitochondrion. oxoglutarate dehydrogenase (dihydrolipoamide S-succinyltransferase) (EC 1.2.4.2, 1.8.1.4, 2.3.1.61), encoded by RHTO_02312 and RHTO_07893 and RHTO_07860. MetaNetX MNXR95656. Included by getModelFromHomology
- dihydrolipoamide + NAD => H+ + lipoamide + NADH in the mitochondrion. glycine-cleavage complex (lipoamide) (EC 1.2.4.2, 1.4.4.2, 1.8.1.4, 2.1.2.10, 2.3.1.61), encoded by RHTO_02312 and RHTO_07893 and RHTO_07860. Rhea 33059; KEGG R01698; MetaNetX MNXR100066. Included by getModelFromHomology
- dihydrolipoamide + NAD => H+ + lipoamide + NADH in the mitochondrion. glycine-cleavage complex (lipoamide) (EC 1.2.4.2, 1.4.4.2, 1.8.1.4, 2.1.2.10, 2.3.1.61), encoded by RHTO_02808 and RHTO_01709 and RHTO_07893 and RHTO_06925. Rhea 33059; KEGG R01698; MetaNetX MNXR100066. Included by getModelFromHomology
- dihydrolipoamide + NAD => H+ + lipoamide + NADH in the mitochondrion. glycine-cleavage complex (lipoamide) (EC 1.2.4.2, 1.4.4.2, 1.8.1.4, 2.1.2.10, 2.3.1.61), encoded by RHTO_07860. Rhea 33059; KEGG R01698; MetaNetX MNXR100066. Included by getModelFromHomology
- H+ + L-glycine + lipoylprotein => carbon dioxide + S(8)-aminomethyldihydrolipoylprotein in the mitochondrion. glycine-cleavage complex (lipoylprotein) (EC 1.4.4.2, 1.8.1.4, 2.1.2.10), encoded by RHTO_02808 and RHTO_01709 and RHTO_07893 and RHTO_06925. KEGG R03425; MetaNetX MNXR100067;MNXR136497. Included by getModelFromHomology
- S(8)-aminomethyldihydrolipoylprotein + THF => 5,10-methylenetetrahydrofolate + ammonium + dihydrolipoylprotein in the mitochondrion. glycine-cleavage complex (lipoylprotein) (EC 1.4.4.2, 1.8.1.4, 2.1.2.10), encoded by RHTO_02808 and RHTO_01709 and RHTO_07893 and RHTO_06925. KEGG R04125; MetaNetX MNXR100068;MNXR139249;MNXR142211. Included by getModelFromHomology
- dihydrolipoylprotein + NAD => H+ + lipoylprotein + NADH in the mitochondrion. glycine-cleavage complex (lipoylprotein) (EC 1.4.4.2, 1.8.1.4, 2.1.2.10), encoded by RHTO_02808 and RHTO_01709 and RHTO_07893 and RHTO_06925. KEGG R03815; MetaNetX MNXR100069. Included by getModelFromHomology
- alpha-D-ribose 1-phosphate(2-) => ribose-5-phosphate in the cytoplasm. phosphopentomutase (EC 5.4.2.2, 5.4.2.7), encoded by RHTO_01766. KEGG R01057; MetaNetX MNXR103115;MNXR106810. Included by getModelFromHomology
- ribose-5-phosphate => alpha-D-ribose 1-phosphate(2-) in the cytoplasm. phosphopentomutase (reversible) (EC 5.4.2.2, 5.4.2.7), encoded by RHTO_01766. KEGG R01057; MetaNetX MNXR103115;MNXR106810. Included by getModelFromHomology
- alpha-D-ribose 1-phosphate(2-) => ribose-5-phosphate in the cytoplasm. phosphopentomutase (EC 5.4.2.2, 5.4.2.7), encoded by RHTO_07820. KEGG R01057; MetaNetX MNXR103115;MNXR106810. Included by getModelFromHomology
- ribose-5-phosphate => alpha-D-ribose 1-phosphate(2-) in the cytoplasm. phosphopentomutase (reversible) (EC 5.4.2.2, 5.4.2.7), encoded by RHTO_07820. KEGG R01057; MetaNetX MNXR103115;MNXR106810. Included by getModelFromHomology
- UDP-D-glucose => UDP-D-galactose in the cytoplasm. UDPglucose 4-epimerase (EC 5.1.3.2, 5.1.3.3), encoded by RHTO_00391. Rhea 22168; KEGG R00291; MetaNetX MNXR105057;MNXR138907;MNXR141788. Included by getModelFromHomology
- UDP-D-galactose => UDP-D-glucose in the cytoplasm. UDPglucose 4-epimerase (reversible) (EC 5.1.3.2, 5.1.3.3), encoded by RHTO_00391. Rhea 22168; KEGG R00291; MetaNetX MNXR105057;MNXR138907;MNXR141788. Included by getModelFromHomology

Subsystem: Gluconeogenesis